inosine-5'-phosphate biosynthesis I in Pseudomonas putida KT2440
Subsystem of RA7 (SystemsBioinformatics/pub-data), a genome-scale metabolic model of Pseudomonas putida KT2440. It holds 6 reactions and 5 genes.

reaction | equation | compartment | EC | gene rule | PMID
IMP cyclohydrolase;inosine monophosphate cyclohydrolase | IMP + H2O <=> 5-formamido-1-(5-phospho-D-ribosyl)-imidazole-4-carboxamide | system | 3.5.4.10 | PP_4822 | -
phosphoribosylaminoimidazolecarboxamide formyltransferase;aminoimidazole carboxamide ribonucleotide formyltransferase;AICAR transformylase | 5-amino-1-(5-phospho-D-ribosyl)imidazole-4-carboxamide + FORMYL-THF-GLU-N <=> 5-formamido-1-(5-phospho-D-ribosyl)-imidazole-4-carboxamide + H4PteGlun | system | 2.1.2.3 | PP_4822 | -
5-(carboxyamino)imidazole ribonucleotide synthase | 5-amino-1-(5-phospho-beta-D-ribosyl)imidazole + ATP + hydrogencarbonate => ADP + N5-carboxyaminoimidazole ribonucleotide + 2 H+ + phosphate | system | 6.3.4.18 | PP_5335 | -
N5-carboxyaminoimidazole ribonucleotide mutase | N5-carboxyaminoimidazole ribonucleotide => 5-amino-1-(5-phospho-D-ribosyl)imidazole-4-carboxylate | system | 5.4.99.18 | PP_5336 | 8117684
phosphoribosylaminoimidazole-succinocarboxamide synthase;phosphoribosylamidoimidazole-succinocarboxamide synthetase | ATP + L-aspartate + 5-amino-1-(5-phospho-D-ribosyl)imidazole-4-carboxylate => ADP + 5'-phosphoribosyl-4-(N-succinocarboxamide)-5-aminoimidazole + H+ + phosphate | system | 6.3.2.6 | PP_1240 | -
5'-phosphoribosyl-4-(N-succinocarboxamide)-5-aminoimidazole lyase;adenylosuccinate lyase;SAICAR lyase | 5'-phosphoribosyl-4-(N-succinocarboxamide)-5-aminoimidazole <=> 5-amino-1-(5-phospho-D-ribosyl)imidazole-4-carboxamide + fumarate | system | 4.3.2.2 | PP_4016 | -

Genes: PP_1240, PP_4822, PP_5336, PP_5335, PP_4016